Nicotinate and nicotinamide metabolism in Thermoanaerobacter mathranii (strain DSM 11426 / CIP 108742 / A3)
Subsystem of Path2Models BMID000000141536, a genome-scale metabolic model of Thermoanaerobacter mathranii (strain DSM 11426 / CIP 108742 / A3). It holds 11 reactions and 6 genes.
The model assigns no subsystems; reactions are grouped by the KEGG pathway of their KEGG reaction, so a group may be only a fragment of its pathway. Arrows are two-way because the pipeline did not curate directions.

1. Nicotinate D-ribonucleoside:orthophosphate ribosyltransferase (MNXR3856_i), EC 2.4.2.1
   H(+) + nicotinate + alpha-D-ribose 1-phosphate(2-) <=> beta-D-ribosylnicotinate + phosphate  (intracellular)
   Genes: Tmath_1551

2. Nicotinate D-ribonucleotide phosphohydrolase (MNXR3870_i), EC 3.1.3.5
   nicotinate beta-D-ribonucleotide + H2O <=> beta-D-ribosylnicotinate + phosphate  (intracellular)
   Genes: Tmath_1189

3. Nicotinate D-ribonucleotide:diphosphate phosphoribosyltransferase (MNXR55749_i), EC 2.4.2.11
   H(+) + nicotinate + 5-phosphoribosyl diphosphate <=> diphosphate(3-) + nicotinate beta-D-ribonucleotide  (intracellular)
   Genes: Tmath_0853

4. ATP:nicotinamide-nucleotide adenylyltransferase (MNXR3836_i), EC 2.7.7.1, 2.7.7.18
   H(+) + nicotinate beta-D-ribonucleotide + ATP <=> diphosphate(3-) + deamido-NAD(2-)  (intracellular)
   Genes: Tmath_0898

5. Deamido-NAD+:L-glutamine amido-ligase (AMP-forming) (MNXR33034_i), EC 6.3.1.5, 6.3.5.1
   H2O + ATP + deamido-NAD(2-) + L-glutamine zwitterion <=> H(+) + diphosphate(3-) + AMP + NAD(+) + L-glutamate  (intracellular)
   Genes: Tmath_0700

6. ATP:nicotinamide-nucleotide adenylyltransferase (MNXR3827_i), EC 2.7.7.1, 2.7.7.18
   H(+) + ATP + beta-nicotinamide D-ribonucleotide <=> diphosphate(3-) + NAD(+)  (intracellular)
   Genes: Tmath_0898

7. ATP:NAD+ 2'-phosphotransferase (MNXR3759_i), EC 2.7.1.23
   H(+) + NADP(+) + ADP <=> ATP + NAD(+)  (intracellular)
   Genes: Tmath_1149

8. deamido-NAD+:ammonia ligase (AMP-forming) (MNXR3769_i), EC 6.3.1.5, 6.3.5.1
   H(+) + diphosphate(3-) + AMP + NAD(+) <=> NH4(+) + ATP + deamido-NAD(2-)  (intracellular)
   Genes: Tmath_0700

9. NADPH:NAD+ oxidoreductase (MNXR3771_i), EC 1.6.1.1, 1.6.1.2
   NADPH + NAD(+) <=> NADH(2-) + NADP(+)  (intracellular)
   Genes: Tmath_1149

10. Nicotinamide ribonucleotide phosphohydrolase (MNXR15016_i), EC 3.1.3.5
   H2O + beta-nicotinamide D-ribonucleotide <=> beta-nicotinamide D-riboside + phosphate  (intracellular)
   Genes: Tmath_1189

11. N-Ribosylnicotinamide:orthophosphate ribosyltransferase (MNXR4360_i), EC 2.4.2.1
   H(+) + nicotinamide + alpha-D-ribose 1-phosphate(2-) <=> beta-nicotinamide D-riboside + phosphate  (intracellular)
   Genes: Tmath_1551